A KEGG organism pathway
Organism: Salmonella enterica subsp. enterica serovar Typhimurium DT104 (Prokaryotes > Bacteria > Enterobacteria > Salmonella)
Projected from a reference pathway through KEGG orthologs, so not all of it need apply to this organism.

Genes
  tolC (DT104_31821): outer membrane protein TolC precursor [K12340]
  ssaG (DT104_13821): putative pathogenicity island protein [K03221]
  prgI (DT104_28701): pathogenicity 1 island effector protein [K03221]
  spiA (DT104_13711): putative outer membrane secretory protein [K03219]
  ssaJ (DT104_13841): putative pathogenicity island lipoprotein [K03222]
  yscR (DT104_13941): putative type III secretion protein [K03226]
  ssaS (DT104_13951): putative type III secretion protein [K03227]
  ssaT (DT104_13961): putative type III secretion protein [K03228]
  ssaU (DT104_13971): putative type III secretion protein [K03229]
  invA (DT104_28931): possible secretory protein (associated with virulence) [K03230]
  ssaV (DT104_13891): putative type III secretion protein [K03230]
  ssaN (DT104_13901): putative type III secretion ATP synthase [K03224; EC 7.4.2.8]
  spaO (DT104_28881): surface presentation of antigens protein (associated with type III secretion and virulence) [K03225]
  ssaQ (DT104_13931): putative type III secretion protein [K03225]
  secD (DT104_04521): protein-export membrane protein SecD [K03072]
  secF (DT104_04531): protein-export membrane protein SecF [K03074]
  secE (DT104_41441): preprotein translocase SecE subunit [K03073]
  secG (DT104_32861): protein-export membrane protein [K03075]
  prlA (DT104_34071): preprotein translocase subunit [K03076]
  yajC (DT104_04511): putative membrane protein [K03210]
  yidC (DT104_38281): putative membrane protein [K03217]
  secA (DT104_01411): preprotein translocase SecA subunit [K03070; EC 7.4.2.8]
  yacA (DT104_01401): conserved hypothetical protein [K13301]
  ftsY (DT104_35541): cell division protein [K03110]
  secB (DT104_36841): protein-export protein SecB [K03071]
  ffh (DT104_27251): signal recognition particle protein [K03106; EC 3.6.5.4]
  tatA (DT104_39871): sec-independent protein translocase protein [K03116]
  tatB (DT104_39881): sec-independent protein translocase protein [K03117]
  tatC (DT104_39891): sec-independent protein translocase protein [K03118]
  tatE (DT104_06611): sec-independent protein translocase protein TatE [K03425]
  vgrG (DT104_02881): VgrG protein [K11904]
  sciK (DT104_02751): type IV secretion system SciK protein [K11903]
  sciM (DT104_02781): type IV secretion system hemolysin-coregulated SciM protein [K11903]
  DT104_31271: conserved hypothetical protein [K11903]
  sciN (DT104_02791): type IV secretion system SciN protein flags: precursor [K11906]
  sciS (DT104_02841): putative icmf-related integral membrane atp-binding protein, virulence associated SciS protein [K11891]
  sciP (DT104_02811): type IV secretion system SciP protein [K11892]
  sciG (DT104_02701): type IV secretion system SciG protein [K11907]

This pathway is Bacterial secretion system - Salmonella enterica subsp. enterica serovar Typhimurium DT104.
KEGG pathway send03070
Class: Environmental Information Processing > Membrane transport
